iHQW-TK (6) (AlCenme1/SM-GSMM-H.walsbyi): Purine metabolism
Organism: an organism or community that the file does not name
4 reactions and 2 genes.
The model file names no subsystems; reactions are grouped by the subsystem or pathway that their identifiers have in BiGG, VMH, KEGG or MetaCyc, so a group may be only a fragment of its pathway.

1. DGTP:pyruvate 2-O-phosphotransferase, cytosol (AGPOP), EC 2.7.1.40
   DGDP + H+ + Phosphoenolpyruvate → DGTP + Pyruvate  (cytosol)
   Genes: WP_011570853.1

2. ATAH_1
   Allantoate + H2O ⇌ (-)-Ureidoglycolate + Urea  (cytosol)

3. Nucleoside diphosphate kinase  ATPIDP (NDPK9), EC 2.7.4.6
   ATP + IDP ⇌ ADP + ITP  (cytosol)
   Genes: WP_011572100.1

4. DATP:pyruvate O2-phosphotransferase Purine metabolism EC:2.7.1.40 (r0280)
   DADP + H+ + Phosphoenolpyruvate → DATP + Pyruvate  (cytosol)
   Genes: WP_011570853.1

Genes: WP_011570853.1, WP_011572100.1